Glycerolipid metabolism in Agrilactobacillus composti DSM 18527 = JCM 14202
Subsystem of Lactobacillus composti DSM 18527 = JCM 14202 (Tjmoutinho/Lactobacillus), a genome-scale metabolic model of Agrilactobacillus composti DSM 18527 = JCM 14202. It holds 6 reactions and 15 genes.
The model file names no subsystems; reactions are grouped by the subsystem or pathway that their identifiers have in BiGG, VMH, KEGG or MetaCyc, so a group may be only a fragment of its pathway.

1. glycerol:NAD+ 2-oxidoreductase, EC 1.1.1.6
   NAD + Glycerol <=> NADH + H+ + Glycerone  (cytosol)
   Genes: (1423734_._3_._peg_._1669 or 1423734_._3_._peg_._210 or 1423734_._3_._peg_._90) or (1423734_._3_._peg_._1669 or 1423734_._3_._peg_._210 or 1423734_._3_._peg_._90)

2. ATP:glycerone phosphotransferase, EC 2.7.1.29
   ATP + Glycerone <=> ADP + H+ + Glycerone-phosphate  (cytosol)
   Genes: 1423734_._3_._peg_._1804

3. ATP:glycerol 3-phosphotransferase, EC 2.7.1.30
   ATP + Glycerol <=> ADP + H+ + Glycerol-3-phosphate  (cytosol)
   Genes: 1423734_._3_._peg_._185 or 1423734_._3_._peg_._2734

4. Glycerol:NAD+ oxidoreductase, EC 1.1.1.-, 1.1.1.1, 1.1.1.21
   NAD + Glycerol <=> NADH + H+ + D-Glyceraldehyde  (cytosol)
   Genes: 1423734_._3_._peg_._1586 or 1423734_._3_._peg_._1602 or 1423734_._3_._peg_._2721 or 1423734_._3_._peg_._3113 or 1423734_._3_._peg_._332 or 1423734_._3_._peg_._448 or 1423734_._3_._peg_._984

5. propane-1,3-diol:NAD+ 1-oxidoreductase, EC 1.1.1.202
   NAD + 1,3-Propanediol <=> NADH + H+ + 3-Hydroxypropanal  (cytosol)
   Genes: 1423734_._3_._peg_._1652 or 1423734_._3_._peg_._1652

6. Digalactosyl-diacylglycerol galactohydrolase, EC 3.2.1.22
   H2O + DGDG <=> Galactose + MGDG  (cytosol)
   Genes: 1423734_._3_._peg_._1112

Genes: 1423734_._3_._peg_._1669, 1423734_._3_._peg_._210, 1423734_._3_._peg_._90, 1423734_._3_._peg_._185, 1423734_._3_._peg_._2734, 1423734_._3_._peg_._1586, 1423734_._3_._peg_._1602, 1423734_._3_._peg_._2721, 1423734_._3_._peg_._3113, 1423734_._3_._peg_._332, 1423734_._3_._peg_._448, 1423734_._3_._peg_._984, 1423734_._3_._peg_._1652, 1423734_._3_._peg_._1804, 1423734_._3_._peg_._1112